Exchange and demand reactions in Mus musculus
Subsystem of iMM_madrid (HelikarLab/COMO), a genome-scale metabolic model of Mus musculus. It holds 7 reactions.

Boundary reactions, cytosol, both ways: CMP-N-glycoloylneuraminate; Ferricytochrome b5; Ferrocytochrome b5; NeuNGc.

Boundary reactions, cytosol, leaves the system: Calcium; Chloride; Zinc.